Exchange and demand reactions in Gemella bergeri ATCC 700627
Subsystem of 1321820.5 (emmamglass/ProbioticsAndWomensHealth), a genome-scale metabolic model of Gemella bergeri ATCC 700627. It holds 51 reactions.

Boundary reactions, extracellular, both ways: L-Cysteine; Citrulline; L-Tyrosine; Nicotinamide; Phosphate; Trithionate; Co2+; Ca2+; L-Proline; L-Methionine; Deoxycytidine; Thyminose; Adenosine; Inosine; BIOT; Folate; L-Histidine; PAN; Fe2+; Sulfate; Na+; Nitrate; Mg; L-Tryptophan; Cl-; K+; L-Leucine; Nitrite; Pyridoxol; Mn2+; Riboflavin; Thiamin; L-Valine; L-Phenylalanine; H2O; H+; Ubiquinol-8; D-mannose-6-phosphate; L-Alanine; L-Arginine; L-Asparagine; L-Aspartate; L-Glutamine; L-Glutamate; Glycine; L-Isoleucine; L-Lysine; L-Serine; L-Threonine; D-Glucose.
Boundary reactions, cytosol, leaves the system: Biomass.